One subsystem of AGORA2 Staphylococcus aureus B40950, a genome-scale metabolic model of Staphylococcus aureus B40950, version 2.01: 9 reactions and 14 genes.

1. Acetyl Coenzyme A C-Acetyltransferase, EC 2.3.1.9
   2 Acetyl-CoA <=> Acetoacetyl-CoA + Coenzyme A  (cytosol)
   Genes: (U1I_RS06505 or U1I_RS04865 or U1I_RS05465) or (U1I_RS06505 or U1I_RS05465)

2. anthranilate synthase, EC 4.1.3.27
   chorismate + L-glutamine => anthranilate + L-glutamate + proton + Pyruvate  (cytosol)
   Genes: 1157038.3.1256_1.peg or 1157038.3.1257_2.peg

3. anthranilate phosphoribosyltransferase, EC 2.4.2.18
   anthranilate + 5-Phospho-alpha-D-ribose 1-diphosphate => Diphosphate + N-(5-Phospho-D-ribosyl)anthranilate  (cytosol)
   Genes: 1157038.3.1258_5.peg

4. phosphoribosylanthranilate isomerase, EC 5.3.1.24
   N-(5-Phospho-D-ribosyl)anthranilate <=> 1-(2-Carboxyphenylamino)-1-deoxy-D-ribulose 5-phosphate  (cytosol)
   Genes: 1157038.3.1260_6.peg

5. indole-3-glycerol-phosphate synthase, EC 4.1.1.48
   1-(2-Carboxyphenylamino)-1-deoxy-D-ribulose 5-phosphate + proton => C-(3-Indolyl)-glycerol 3-phosphate + Carbon dioxide + Water  (cytosol)
   Genes: 1157038.3.1259_9.peg

6. tryptophan synthase (indoleglycerol phosphate), EC 4.2.1.20
   C-(3-Indolyl)-glycerol 3-phosphate + L-serine => Glyceraldehyde 3-phosphate + Water + L-tryptophan  (cytosol)
   Genes: 1157038.3.1261_11.peg or 1157038.3.1262_10.peg

7. (1S,2R)-1-C-(indol-3-yl)glycerol 3-phosphate, EC 4.2.1.20
   C-(3-Indolyl)-glycerol 3-phosphate <=> Glyceraldehyde 3-phosphate + Indole  (cytosol)
   Genes: U1I_RS10330 and U1I_RS10335

8. tryptophan synthase (indole), EC 4.2.1.122, 4.2.1.20
   Indole + L-serine => Water + L-tryptophan  (cytosol)
   Genes: U1I_RS10335 and U1I_RS10330

9. anthranilate synthase 2, EC 4.1.3.27
   chorismate + Ammonium => anthranilate + Water + proton + Pyruvate  (cytosol)
   Genes: U1I_RS10310 and U1I_RS10305

Genes: U1I_RS06505, U1I_RS04865, U1I_RS05465, 1157038.3.1258_5.peg, 1157038.3.1256_1.peg, 1157038.3.1257_2.peg, U1I_RS10310, U1I_RS10305, 1157038.3.1259_9.peg, 1157038.3.1260_6.peg, 1157038.3.1261_11.peg, 1157038.3.1262_10.peg, U1I_RS10335, U1I_RS10330

Subsystem: Tryptophan metabolism